Path2Models BMID000000140922: Ether lipid metabolism
Organism: Thermococcus sp. (strain CGMCC 1.5172 / 4557)
1 reaction and 1 gene.
The model assigns no subsystems; reactions are grouped by the KEGG pathway of their KEGG reaction, so a group may be only a fragment of its pathway. Arrows are two-way because the pipeline did not curate directions.

1. 1-Acyl-glycerone-3-phosphate:long-chain-alcohol O-3-phospho-2-oxopropanyltransferase, EC 2.5.1.26
   1-acylglycerone 3-phosphate + fatty alcohol <-> Long-chain acid anion + O-alkylglycerone phosphate  (intracellular)
   Genes: GQS_RS01350
   KEGG R04311